ecModel (SysBioChalmers/EnzymeConstrained_humanModels): Transport (part 27 of 114)
Organism: Homo sapiens
21726 reactions and 2353 genes.
The model file names no subsystems; reactions are grouped by the subsystem or pathway that their identifiers have in BiGG, VMH, KEGG or MetaCyc, so a group may be only a fragment of its pathway.

reaction | equation | compartment | EC | gene rule | PMID
HMR_1054No4: (No4) | 2.02758e-07 prot_Q99735 [extracellular] + pmet_HMR_1054 [peroxisome] -> hepoxilin A3-c [peroxisome] | several | - | MGST2 | -
HMR_1054No5: (No5) | 2.02758e-07 prot_O43708 [extracellular] + pmet_HMR_1054 [peroxisome] -> hepoxilin A3-c [peroxisome] | several | - | GSTZ1 | -
HMR_1054No6: (No6) | 2.02758e-07 prot_P0CG30 [extracellular] + pmet_HMR_1054 [peroxisome] -> hepoxilin A3-c [peroxisome] | several | - | GSTT2B | -
HMR_1054No7: (No7) | 2.02758e-07 prot_P09488 [extracellular] + pmet_HMR_1054 [peroxisome] -> hepoxilin A3-c [peroxisome] | several | - | GSTM1 | -
HMR_1054No8: (No8) | 2.02758e-07 prot_P46439 [extracellular] + pmet_HMR_1054 [peroxisome] -> hepoxilin A3-c [peroxisome] | several | - | GSTM5 | -
HMR_1054No9: (No9) | 2.02758e-07 prot_P21266 [extracellular] + pmet_HMR_1054 [peroxisome] -> hepoxilin A3-c [peroxisome] | several | - | GSTM3 | -
HMR_1054No10: (No10) | 2.02758e-07 prot_O14880 [extracellular] + pmet_HMR_1054 [peroxisome] -> hepoxilin A3-c [peroxisome] | several | - | MGST3 | -
HMR_1054No11: (No11) | 3.7037e-06 prot_O14684 [extracellular] + pmet_HMR_1054 [peroxisome] -> hepoxilin A3-c [peroxisome] | several | - | PTGES | -
HMR_1054No12: (No12) | 2.02758e-07 prot_P78417 [extracellular] + pmet_HMR_1054 [peroxisome] -> hepoxilin A3-c [peroxisome] | several | - | GSTO1 | -
HMR_1054No13: (No13) | 2.02758e-07 prot_O60760 [extracellular] + pmet_HMR_1054 [peroxisome] -> hepoxilin A3-c [peroxisome] | several | - | HPGDS | -
HMR_1054No14: (No14) | 2.02758e-07 prot_Q03013 [extracellular] + pmet_HMR_1054 [peroxisome] -> hepoxilin A3-c [peroxisome] | several | - | GSTM4 | -
HMR_1054No15: (No15) | 2.02758e-07 prot_O15217 [extracellular] + pmet_HMR_1054 [peroxisome] -> hepoxilin A3-c [peroxisome] | several | - | GSTA4 | -
HMR_1054No16: (No16) | 2.02758e-07 prot_Q16772 [extracellular] + pmet_HMR_1054 [peroxisome] -> hepoxilin A3-c [peroxisome] | several | - | GSTA3 | -
HMR_1054No17: (No17) | 2.02758e-07 prot_Q7RTV2 [extracellular] + pmet_HMR_1054 [peroxisome] -> hepoxilin A3-c [peroxisome] | several | - | GSTA5 | -
HMR_1054No18: (No18) | 2.02758e-07 prot_Q9Y2Q3 [extracellular] + pmet_HMR_1054 [peroxisome] -> hepoxilin A3-c [peroxisome] | several | - | GSTK1 | -
HMR_1054No19: (No19) | 2.02758e-07 prot_P28161 [extracellular] + pmet_HMR_1054 [peroxisome] -> hepoxilin A3-c [peroxisome] | several | - | GSTM2 | -
HMR_1054No20: (No20) | 2.02758e-07 prot_P08263 [extracellular] + pmet_HMR_1054 [peroxisome] -> hepoxilin A3-c [peroxisome] | several | - | GSTA1 | -
HMR_1054No21: (No21) | 2.02758e-07 prot_P09210 [extracellular] + pmet_HMR_1054 [peroxisome] -> hepoxilin A3-c [peroxisome] | several | - | GSTA2 | -
HMR_1055No1: (No1) | 5.55556e-05 prot_P34913 [extracellular] + pmet_HMR_1055 [cytosol] -> trioxilin A3 [cytosol] | several | - | EPHX2 | -
HMR_1055No2: (No2) | 0.000207452 prot_P07099 [extracellular] + pmet_HMR_1055 [cytosol] -> trioxilin A3 [cytosol] | several | - | EPHX1 | -
HMR_1057No1: (No1) | 5.55556e-05 prot_P34913 [extracellular] + pmet_HMR_1057 [endoplasmic reticulum] -> trioxilin A3 [endoplasmic reticulum] | several | - | EPHX2 | -
HMR_1057No2: (No2) | 0.000207452 prot_P07099 [extracellular] + pmet_HMR_1057 [endoplasmic reticulum] -> trioxilin A3 [endoplasmic reticulum] | several | - | EPHX1 | -
HMR_1058No1: (No1) | 5.55556e-05 prot_P34913 [extracellular] + pmet_HMR_1058 [peroxisome] -> trioxilin A3 [peroxisome] | several | - | EPHX2 | -
HMR_1058No2: (No2) | 0.000207452 prot_P07099 [extracellular] + pmet_HMR_1058 [peroxisome] -> trioxilin A3 [peroxisome] | several | - | EPHX1 | -
HMR_1059No1: (No1) | 0.000606502 prot_Q9HBI6 [extracellular] + pmet_HMR_1059 [cytosol] -> 20-OH-hepoxilin A3 [cytosol] + H2O [cytosol] + NADP+ [cytosol] | several | - | CYP4F11 | -
HMR_1059No2: (No2) | 0.000108085 prot_Q6NT55 [extracellular] + pmet_HMR_1059 [cytosol] -> 20-OH-hepoxilin A3 [cytosol] + H2O [cytosol] + NADP+ [cytosol] | several | - | CYP4F22 | -
HMR_1059No3: (No3) | 0.000606502 prot_P78329 [extracellular] + pmet_HMR_1059 [cytosol] -> 20-OH-hepoxilin A3 [cytosol] + H2O [cytosol] + NADP+ [cytosol] | several | - | CYP4F2 | -
HMR_1059No4: (No4) | 2.17865e-05 prot_P98187 [extracellular] + pmet_HMR_1059 [cytosol] -> 20-OH-hepoxilin A3 [cytosol] + H2O [cytosol] + NADP+ [cytosol] | several | - | CYP4F8 | -
HMR_1059No5: (No5) | 9.10747e-06 prot_Q08477 [extracellular] + pmet_HMR_1059 [cytosol] -> 20-OH-hepoxilin A3 [cytosol] + H2O [cytosol] + NADP+ [cytosol] | several | - | CYP4F3 | -
HMR_1061No1: (No1) | 0.000606502 prot_Q9HBI6 [extracellular] + pmet_HMR_1061 [endoplasmic reticulum] -> 20-OH-hepoxilin A3 [endoplasmic reticulum] + H2O [endoplasmic reticulum] + NADP+ [endoplasmic reticulum] | several | - | CYP4F11 | -
HMR_1061No2: (No2) | 0.000108085 prot_Q6NT55 [extracellular] + pmet_HMR_1061 [endoplasmic reticulum] -> 20-OH-hepoxilin A3 [endoplasmic reticulum] + H2O [endoplasmic reticulum] + NADP+ [endoplasmic reticulum] | several | - | CYP4F22 | -
HMR_1061No3: (No3) | 0.000606502 prot_P78329 [extracellular] + pmet_HMR_1061 [endoplasmic reticulum] -> 20-OH-hepoxilin A3 [endoplasmic reticulum] + H2O [endoplasmic reticulum] + NADP+ [endoplasmic reticulum] | several | - | CYP4F2 | -
HMR_1061No4: (No4) | 2.17865e-05 prot_P98187 [extracellular] + pmet_HMR_1061 [endoplasmic reticulum] -> 20-OH-hepoxilin A3 [endoplasmic reticulum] + H2O [endoplasmic reticulum] + NADP+ [endoplasmic reticulum] | several | - | CYP4F8 | -
HMR_1061No5: (No5) | 9.10747e-06 prot_Q08477 [extracellular] + pmet_HMR_1061 [endoplasmic reticulum] -> 20-OH-hepoxilin A3 [endoplasmic reticulum] + H2O [endoplasmic reticulum] + NADP+ [endoplasmic reticulum] | several | - | CYP4F3 | -
HMR_1065No1: (No1) | 1.87688e-05 prot_P09110 [extracellular] + pmet_HMR_1065 [cytosol] -> 9,10-epoxy-(6Z,12Z)-octadecadienoic acid [cytosol] + acetyl-CoA [cytosol] + AMP [cytosol] + H2O2 [cytosol] + NADH [cytosol] + PPi [cytosol] | several | - | ACAA1 | -
HMR_1065No2: (No2) | 1.52877e-07 prot_Q99714 [extracellular] + pmet_HMR_1065 [cytosol] -> 9,10-epoxy-(6Z,12Z)-octadecadienoic acid [cytosol] + acetyl-CoA [cytosol] + AMP [cytosol] + H2O2 [cytosol] + NADH [cytosol] + PPi [cytosol] | several | - | HSD17B10 | -
HMR_1065No3: (No3) | 2.38368e-06 prot_P40939 [extracellular] + pmet_HMR_1065 [cytosol] -> 9,10-epoxy-(6Z,12Z)-octadecadienoic acid [cytosol] + acetyl-CoA [cytosol] + AMP [cytosol] + H2O2 [cytosol] + NADH [cytosol] + PPi [cytosol] | several | - | HADHA | -
HMR_1065No4: (No4) | 12.8601 prot_O15254 [extracellular] + pmet_HMR_1065 [cytosol] -> 9,10-epoxy-(6Z,12Z)-octadecadienoic acid [cytosol] + acetyl-CoA [cytosol] + AMP [cytosol] + H2O2 [cytosol] + NADH [cytosol] + PPi [cytosol] | several | - | ACOX3 | -
HMR_1065No5: (No5) | 8.41751e-07 prot_O00154 [extracellular] + pmet_HMR_1065 [cytosol] -> 9,10-epoxy-(6Z,12Z)-octadecadienoic acid [cytosol] + acetyl-CoA [cytosol] + AMP [cytosol] + H2O2 [cytosol] + NADH [cytosol] + PPi [cytosol] | several | - | ACOT7 | -
HMR_1065No6: (No6) | pmet_HMR_1065 [cytosol] + 1.59642e-07 prot_O14734 [extracellular] -> 9,10-epoxy-(6Z,12Z)-octadecadienoic acid [cytosol] + acetyl-CoA [cytosol] + AMP [cytosol] + H2O2 [cytosol] + NADH [cytosol] + PPi [cytosol] | several | - | ACOT8 | -
HMR_1065No7: (No7) | 8.41751e-07 prot_P49753 [extracellular] + pmet_HMR_1065 [cytosol] -> 9,10-epoxy-(6Z,12Z)-octadecadienoic acid [cytosol] + acetyl-CoA [cytosol] + AMP [cytosol] + H2O2 [cytosol] + NADH [cytosol] + PPi [cytosol] | several | - | ACOT2 | -
HMR_1065No8: (No8) | 4.90167e-08 prot_P30084 [extracellular] + pmet_HMR_1065 [cytosol] -> 9,10-epoxy-(6Z,12Z)-octadecadienoic acid [cytosol] + acetyl-CoA [cytosol] + AMP [cytosol] + H2O2 [cytosol] + NADH [cytosol] + PPi [cytosol] | several | - | ECHS1 | -
HMR_1065No9: (No9) | pmet_HMR_1065 [cytosol] + 4.62963e-05 prot_Q6PCB7 [extracellular] -> 9,10-epoxy-(6Z,12Z)-octadecadienoic acid [cytosol] + acetyl-CoA [cytosol] + AMP [cytosol] + H2O2 [cytosol] + NADH [cytosol] + PPi [cytosol] | several | - | SLC27A1 | -
HMR_1065No10: (No10) | 1.41723e-06 prot_P51659 [extracellular] + pmet_HMR_1065 [cytosol] -> 9,10-epoxy-(6Z,12Z)-octadecadienoic acid [cytosol] + acetyl-CoA [cytosol] + AMP [cytosol] + H2O2 [cytosol] + NADH [cytosol] + PPi [cytosol] | several | - | HSD17B4 | -
HMR_1065No11: (No11) | 8.41751e-07 prot_Q14032 [extracellular] + pmet_HMR_1065 [cytosol] -> 9,10-epoxy-(6Z,12Z)-octadecadienoic acid [cytosol] + acetyl-CoA [cytosol] + AMP [cytosol] + H2O2 [cytosol] + NADH [cytosol] + PPi [cytosol] | several | - | BAAT | -
HMR_1065No12: (No12) | 1.87688e-05 prot_P55084 [extracellular] + pmet_HMR_1065 [cytosol] -> 9,10-epoxy-(6Z,12Z)-octadecadienoic acid [cytosol] + acetyl-CoA [cytosol] + AMP [cytosol] + H2O2 [cytosol] + NADH [cytosol] + PPi [cytosol] | several | - | HADHB | -
HMR_1065No13: (No13) | 1.52877e-07 prot_Q16836 [extracellular] + pmet_HMR_1065 [cytosol] -> 9,10-epoxy-(6Z,12Z)-octadecadienoic acid [cytosol] + acetyl-CoA [cytosol] + AMP [cytosol] + H2O2 [cytosol] + NADH [cytosol] + PPi [cytosol] | several | - | HADH | -
HMR_1065No14: (No14) | 0.00957854 prot_O14975 [extracellular] + pmet_HMR_1065 [cytosol] -> 9,10-epoxy-(6Z,12Z)-octadecadienoic acid [cytosol] + acetyl-CoA [cytosol] + AMP [cytosol] + H2O2 [cytosol] + NADH [cytosol] + PPi [cytosol] | several | - | SLC27A2 | -
HMR_1065No15: (No15) | pmet_HMR_1065 [cytosol] + 4.62963e-05 prot_Q5K4L6 [extracellular] -> 9,10-epoxy-(6Z,12Z)-octadecadienoic acid [cytosol] + acetyl-CoA [cytosol] + AMP [cytosol] + H2O2 [cytosol] + NADH [cytosol] + PPi [cytosol] | several | - | SLC27A3 | -
HMR_1065No16: (No16) | pmet_HMR_1065 [cytosol] + 4.62963e-05 prot_Q4L235 [extracellular] -> 9,10-epoxy-(6Z,12Z)-octadecadienoic acid [cytosol] + acetyl-CoA [cytosol] + AMP [cytosol] + H2O2 [cytosol] + NADH [cytosol] + PPi [cytosol] | several | - | AASDH | -
HMR_1065No17: (No17) | 12.8601 prot_Q15067 [extracellular] + pmet_HMR_1065 [cytosol] -> 9,10-epoxy-(6Z,12Z)-octadecadienoic acid [cytosol] + acetyl-CoA [cytosol] + AMP [cytosol] + H2O2 [cytosol] + NADH [cytosol] + PPi [cytosol] | several | - | ACOX1 | -
HMR_1065No18: (No18) | pmet_HMR_1065 [cytosol] + 4.62963e-05 prot_Q96CM8 [extracellular] -> 9,10-epoxy-(6Z,12Z)-octadecadienoic acid [cytosol] + acetyl-CoA [cytosol] + AMP [cytosol] + H2O2 [cytosol] + NADH [cytosol] + PPi [cytosol] | several | - | ACSF2 | -
HMR_1065No19: (No19) | pmet_HMR_1065 [cytosol] + 4.62963e-05 prot_Q6P1M0 [extracellular] -> 9,10-epoxy-(6Z,12Z)-octadecadienoic acid [cytosol] + acetyl-CoA [cytosol] + AMP [cytosol] + H2O2 [cytosol] + NADH [cytosol] + PPi [cytosol] | several | - | SLC27A4 | -
HMR_1065No20: (No20) | 1.87688e-05 prot_P42765 [extracellular] + pmet_HMR_1065 [cytosol] -> 9,10-epoxy-(6Z,12Z)-octadecadienoic acid [cytosol] + acetyl-CoA [cytosol] + AMP [cytosol] + H2O2 [cytosol] + NADH [cytosol] + PPi [cytosol] | several | - | ACAA2 | -
HMR_1065No21: (No21) | pmet_HMR_1065 [cytosol] + 4.62963e-05 prot_Q4G176 [extracellular] -> 9,10-epoxy-(6Z,12Z)-octadecadienoic acid [cytosol] + acetyl-CoA [cytosol] + AMP [cytosol] + H2O2 [cytosol] + NADH [cytosol] + PPi [cytosol] | several | - | ACSF3 | -
HMR_1065No22: (No22) | 8.41751e-07 prot_Q8N9L9 [extracellular] + pmet_HMR_1065 [cytosol] -> 9,10-epoxy-(6Z,12Z)-octadecadienoic acid [cytosol] + acetyl-CoA [cytosol] + AMP [cytosol] + H2O2 [cytosol] + NADH [cytosol] + PPi [cytosol] | several | - | ACOT4 | -
HMR_1065No23: (No23) | 8.41751e-07 prot_Q86TX2 [extracellular] + pmet_HMR_1065 [cytosol] -> 9,10-epoxy-(6Z,12Z)-octadecadienoic acid [cytosol] + acetyl-CoA [cytosol] + AMP [cytosol] + H2O2 [cytosol] + NADH [cytosol] + PPi [cytosol] | several | - | ACOT1 | -
HMR_1065No24: (No24) | pmet_HMR_1065 [cytosol] + 4.56121e-06 prot_Q9UHK6 [extracellular] -> 9,10-epoxy-(6Z,12Z)-octadecadienoic acid [cytosol] + acetyl-CoA [cytosol] + AMP [cytosol] + H2O2 [cytosol] + NADH [cytosol] + PPi [cytosol] | several | - | AMACR | -
HMR_1068No1: (No1) | 1.87688e-05 prot_P09110 [extracellular] + pmet_HMR_1068 [cytosol] -> 12,13-epoxy-(6Z,9Z)-octadecadienoic acid [cytosol] + acetyl-CoA [cytosol] + AMP [cytosol] + H2O2 [cytosol] + NADH [cytosol] + PPi [cytosol] | several | - | ACAA1 | -
HMR_1068No2: (No2) | 1.52877e-07 prot_Q99714 [extracellular] + pmet_HMR_1068 [cytosol] -> 12,13-epoxy-(6Z,9Z)-octadecadienoic acid [cytosol] + acetyl-CoA [cytosol] + AMP [cytosol] + H2O2 [cytosol] + NADH [cytosol] + PPi [cytosol] | several | - | HSD17B10 | -
HMR_1068No3: (No3) | 2.38368e-06 prot_P40939 [extracellular] + pmet_HMR_1068 [cytosol] -> 12,13-epoxy-(6Z,9Z)-octadecadienoic acid [cytosol] + acetyl-CoA [cytosol] + AMP [cytosol] + H2O2 [cytosol] + NADH [cytosol] + PPi [cytosol] | several | - | HADHA | -
HMR_1068No4: (No4) | 12.8601 prot_O15254 [extracellular] + pmet_HMR_1068 [cytosol] -> 12,13-epoxy-(6Z,9Z)-octadecadienoic acid [cytosol] + acetyl-CoA [cytosol] + AMP [cytosol] + H2O2 [cytosol] + NADH [cytosol] + PPi [cytosol] | several | - | ACOX3 | -
HMR_1068No5: (No5) | 8.41751e-07 prot_O00154 [extracellular] + pmet_HMR_1068 [cytosol] -> 12,13-epoxy-(6Z,9Z)-octadecadienoic acid [cytosol] + acetyl-CoA [cytosol] + AMP [cytosol] + H2O2 [cytosol] + NADH [cytosol] + PPi [cytosol] | several | - | ACOT7 | -
HMR_1068No6: (No6) | 1.59642e-07 prot_O14734 [extracellular] + pmet_HMR_1068 [cytosol] -> 12,13-epoxy-(6Z,9Z)-octadecadienoic acid [cytosol] + acetyl-CoA [cytosol] + AMP [cytosol] + H2O2 [cytosol] + NADH [cytosol] + PPi [cytosol] | several | - | ACOT8 | -
HMR_1068No7: (No7) | 8.41751e-07 prot_P49753 [extracellular] + pmet_HMR_1068 [cytosol] -> 12,13-epoxy-(6Z,9Z)-octadecadienoic acid [cytosol] + acetyl-CoA [cytosol] + AMP [cytosol] + H2O2 [cytosol] + NADH [cytosol] + PPi [cytosol] | several | - | ACOT2 | -
HMR_1068No8: (No8) | 4.90167e-08 prot_P30084 [extracellular] + pmet_HMR_1068 [cytosol] -> 12,13-epoxy-(6Z,9Z)-octadecadienoic acid [cytosol] + acetyl-CoA [cytosol] + AMP [cytosol] + H2O2 [cytosol] + NADH [cytosol] + PPi [cytosol] | several | - | ECHS1 | -
HMR_1068No9: (No9) | 4.62963e-05 prot_Q6PCB7 [extracellular] + pmet_HMR_1068 [cytosol] -> 12,13-epoxy-(6Z,9Z)-octadecadienoic acid [cytosol] + acetyl-CoA [cytosol] + AMP [cytosol] + H2O2 [cytosol] + NADH [cytosol] + PPi [cytosol] | several | - | SLC27A1 | -
HMR_1068No10: (No10) | 1.41723e-06 prot_P51659 [extracellular] + pmet_HMR_1068 [cytosol] -> 12,13-epoxy-(6Z,9Z)-octadecadienoic acid [cytosol] + acetyl-CoA [cytosol] + AMP [cytosol] + H2O2 [cytosol] + NADH [cytosol] + PPi [cytosol] | several | - | HSD17B4 | -
HMR_1068No11: (No11) | 8.41751e-07 prot_Q14032 [extracellular] + pmet_HMR_1068 [cytosol] -> 12,13-epoxy-(6Z,9Z)-octadecadienoic acid [cytosol] + acetyl-CoA [cytosol] + AMP [cytosol] + H2O2 [cytosol] + NADH [cytosol] + PPi [cytosol] | several | - | BAAT | -
HMR_1068No12: (No12) | 1.87688e-05 prot_P55084 [extracellular] + pmet_HMR_1068 [cytosol] -> 12,13-epoxy-(6Z,9Z)-octadecadienoic acid [cytosol] + acetyl-CoA [cytosol] + AMP [cytosol] + H2O2 [cytosol] + NADH [cytosol] + PPi [cytosol] | several | - | HADHB | -
HMR_1068No13: (No13) | 1.52877e-07 prot_Q16836 [extracellular] + pmet_HMR_1068 [cytosol] -> 12,13-epoxy-(6Z,9Z)-octadecadienoic acid [cytosol] + acetyl-CoA [cytosol] + AMP [cytosol] + H2O2 [cytosol] + NADH [cytosol] + PPi [cytosol] | several | - | HADH | -
HMR_1068No14: (No14) | 0.00957854 prot_O14975 [extracellular] + pmet_HMR_1068 [cytosol] -> 12,13-epoxy-(6Z,9Z)-octadecadienoic acid [cytosol] + acetyl-CoA [cytosol] + AMP [cytosol] + H2O2 [cytosol] + NADH [cytosol] + PPi [cytosol] | several | - | SLC27A2 | -
HMR_1068No15: (No15) | 4.62963e-05 prot_Q5K4L6 [extracellular] + pmet_HMR_1068 [cytosol] -> 12,13-epoxy-(6Z,9Z)-octadecadienoic acid [cytosol] + acetyl-CoA [cytosol] + AMP [cytosol] + H2O2 [cytosol] + NADH [cytosol] + PPi [cytosol] | several | - | SLC27A3 | -
HMR_1068No16: (No16) | 4.62963e-05 prot_Q4L235 [extracellular] + pmet_HMR_1068 [cytosol] -> 12,13-epoxy-(6Z,9Z)-octadecadienoic acid [cytosol] + acetyl-CoA [cytosol] + AMP [cytosol] + H2O2 [cytosol] + NADH [cytosol] + PPi [cytosol] | several | - | AASDH | -
HMR_1068No17: (No17) | 12.8601 prot_Q15067 [extracellular] + pmet_HMR_1068 [cytosol] -> 12,13-epoxy-(6Z,9Z)-octadecadienoic acid [cytosol] + acetyl-CoA [cytosol] + AMP [cytosol] + H2O2 [cytosol] + NADH [cytosol] + PPi [cytosol] | several | - | ACOX1 | -
HMR_1068No18: (No18) | 4.62963e-05 prot_Q96CM8 [extracellular] + pmet_HMR_1068 [cytosol] -> 12,13-epoxy-(6Z,9Z)-octadecadienoic acid [cytosol] + acetyl-CoA [cytosol] + AMP [cytosol] + H2O2 [cytosol] + NADH [cytosol] + PPi [cytosol] | several | - | ACSF2 | -
HMR_1068No19: (No19) | 4.62963e-05 prot_Q6P1M0 [extracellular] + pmet_HMR_1068 [cytosol] -> 12,13-epoxy-(6Z,9Z)-octadecadienoic acid [cytosol] + acetyl-CoA [cytosol] + AMP [cytosol] + H2O2 [cytosol] + NADH [cytosol] + PPi [cytosol] | several | - | SLC27A4 | -
HMR_1068No20: (No20) | 1.87688e-05 prot_P42765 [extracellular] + pmet_HMR_1068 [cytosol] -> 12,13-epoxy-(6Z,9Z)-octadecadienoic acid [cytosol] + acetyl-CoA [cytosol] + AMP [cytosol] + H2O2 [cytosol] + NADH [cytosol] + PPi [cytosol] | several | - | ACAA2 | -
HMR_1068No21: (No21) | 4.62963e-05 prot_Q4G176 [extracellular] + pmet_HMR_1068 [cytosol] -> 12,13-epoxy-(6Z,9Z)-octadecadienoic acid [cytosol] + acetyl-CoA [cytosol] + AMP [cytosol] + H2O2 [cytosol] + NADH [cytosol] + PPi [cytosol] | several | - | ACSF3 | -
HMR_1068No22: (No22) | 8.41751e-07 prot_Q8N9L9 [extracellular] + pmet_HMR_1068 [cytosol] -> 12,13-epoxy-(6Z,9Z)-octadecadienoic acid [cytosol] + acetyl-CoA [cytosol] + AMP [cytosol] + H2O2 [cytosol] + NADH [cytosol] + PPi [cytosol] | several | - | ACOT4 | -
HMR_1068No23: (No23) | 8.41751e-07 prot_Q86TX2 [extracellular] + pmet_HMR_1068 [cytosol] -> 12,13-epoxy-(6Z,9Z)-octadecadienoic acid [cytosol] + acetyl-CoA [cytosol] + AMP [cytosol] + H2O2 [cytosol] + NADH [cytosol] + PPi [cytosol] | several | - | ACOT1 | -
HMR_1068No24: (No24) | 4.56121e-06 prot_Q9UHK6 [extracellular] + pmet_HMR_1068 [cytosol] -> 12,13-epoxy-(6Z,9Z)-octadecadienoic acid [cytosol] + acetyl-CoA [cytosol] + AMP [cytosol] + H2O2 [cytosol] + NADH [cytosol] + PPi [cytosol] | several | - | AMACR | -
HMR_1071No1: (No1) | 0.000606502 prot_Q9HBI6 [extracellular] + pmet_HMR_1071 [cytosol] -> 12,20-diHETE [cytosol] + H2O [cytosol] + NADP+ [cytosol] | several | - | CYP4F11 | -
HMR_1071No2: (No2) | 0.000108085 prot_Q6NT55 [extracellular] + pmet_HMR_1071 [cytosol] -> 12,20-diHETE [cytosol] + H2O [cytosol] + NADP+ [cytosol] | several | - | CYP4F22 | -
HMR_1071No3: (No3) | 0.000606502 prot_P78329 [extracellular] + pmet_HMR_1071 [cytosol] -> 12,20-diHETE [cytosol] + H2O [cytosol] + NADP+ [cytosol] | several | - | CYP4F2 | -
HMR_1071No4: (No4) | 2.17865e-05 prot_P98187 [extracellular] + pmet_HMR_1071 [cytosol] -> 12,20-diHETE [cytosol] + H2O [cytosol] + NADP+ [cytosol] | several | - | CYP4F8 | -
HMR_1071No5: (No5) | 9.10747e-06 prot_Q08477 [extracellular] + pmet_HMR_1071 [cytosol] -> 12,20-diHETE [cytosol] + H2O [cytosol] + NADP+ [cytosol] | several | - | CYP4F3 | -
HMR_1072No1: (No1) | 0.000606502 prot_Q9HBI6 [extracellular] + pmet_HMR_1072 [endoplasmic reticulum] -> 12,20-diHETE [endoplasmic reticulum] + H2O [endoplasmic reticulum] + NADP+ [endoplasmic reticulum] | several | - | CYP4F11 | -
HMR_1072No2: (No2) | 0.000108085 prot_Q6NT55 [extracellular] + pmet_HMR_1072 [endoplasmic reticulum] -> 12,20-diHETE [endoplasmic reticulum] + H2O [endoplasmic reticulum] + NADP+ [endoplasmic reticulum] | several | - | CYP4F22 | -
HMR_1072No3: (No3) | 0.000606502 prot_P78329 [extracellular] + pmet_HMR_1072 [endoplasmic reticulum] -> 12,20-diHETE [endoplasmic reticulum] + H2O [endoplasmic reticulum] + NADP+ [endoplasmic reticulum] | several | - | CYP4F2 | -
HMR_1072No4: (No4) | 2.17865e-05 prot_P98187 [extracellular] + pmet_HMR_1072 [endoplasmic reticulum] -> 12,20-diHETE [endoplasmic reticulum] + H2O [endoplasmic reticulum] + NADP+ [endoplasmic reticulum] | several | - | CYP4F8 | -
HMR_1072No5: (No5) | 9.10747e-06 prot_Q08477 [extracellular] + pmet_HMR_1072 [endoplasmic reticulum] -> 12,20-diHETE [endoplasmic reticulum] + H2O [endoplasmic reticulum] + NADP+ [endoplasmic reticulum] | several | - | CYP4F3 | -
HMR_1074No1: (No1) | pmet_HMR_1074 [cytosol] + 3.7037e-06 prot_Q14914 [extracellular] -> 12-hetre [cytosol] + NAD+ [cytosol] | several | - | PTGR1 | -
HMR_1074No2: (No2) | 4.78927e-05 prot_Q53GQ0 [extracellular] + pmet_HMR_1074 [cytosol] -> 12-hetre [cytosol] + NAD+ [cytosol] | several | - | HSD17B12 | -
HMR_1074No3: (No3) | 4.96032e-05 prot_Q5HYJ1 [extracellular] + pmet_HMR_1074 [cytosol] -> 12-hetre [cytosol] + NAD+ [cytosol] | several | - | TECRL | -
HMR_3015No1: (No1) | 8.41751e-07 prot_O00154 [extracellular] + pmet_HMR_3015 [peroxisome] -> arachidonate [peroxisome] + CoA [peroxisome] | several | - | ACOT7 | -
HMR_3015No2: (No2) | 8.41751e-07 prot_P49753 [extracellular] + pmet_HMR_3015 [peroxisome] -> arachidonate [peroxisome] + CoA [peroxisome] | several | - | ACOT2 | -
HMR_3015No3: (No3) | 2.442e-05 prot_P50897 [extracellular] + pmet_HMR_3015 [peroxisome] -> arachidonate [peroxisome] + CoA [peroxisome] | several | - | PPT1 | -
HMR_3015No4: (No4) | 8.41751e-07 prot_Q14032 [extracellular] + pmet_HMR_3015 [peroxisome] -> arachidonate [peroxisome] + CoA [peroxisome] | several | - | BAAT | -
HMR_3015No5: (No5) | 8.41751e-07 prot_Q8N9L9 [extracellular] + pmet_HMR_3015 [peroxisome] -> arachidonate [peroxisome] + CoA [peroxisome] | several | - | ACOT4 | -
HMR_3015No6: (No6) | 8.41751e-07 prot_Q86TX2 [extracellular] + pmet_HMR_3015 [peroxisome] -> arachidonate [peroxisome] + CoA [peroxisome] | several | - | ACOT1 | -
HMR_3015No7: (No7) | 1.59642e-07 prot_Q3I5F7 [extracellular] + pmet_HMR_3015 [peroxisome] -> arachidonate [peroxisome] + CoA [peroxisome] | several | - | ACOT6 | -
HMR_3015No8: (No8) | 1.59642e-07 prot_Q9UMR5 [extracellular] + pmet_HMR_3015 [peroxisome] -> arachidonate [peroxisome] + CoA [peroxisome] | several | - | PPT2 | -
HMR_1080No1: (No1) | 0.000133547 prot_P09960 [extracellular] + pmet_HMR_1080 [cytosol] -> leukotriene B4 [cytosol] | several | - | LTA4H | -
HMR_1080No2: (No2) | pmet_HMR_1080 [cytosol] + 1.86428e-05 prot_Q9H4A4 [extracellular] -> leukotriene B4 [cytosol] | several | - | RNPEP | -
HMR_1088No1: (No1) | pmet_HMR_1088 [cytosol] + 9.4162e-06 prot_Q9H6R6 [extracellular] -> acetyl-CoA [cytosol] + leukotriene E4 [cytosol] | several | - | ZDHHC6 | -
HMR_1088No2: (No2) | pmet_HMR_1088 [cytosol] + 9.4162e-06 prot_Q5VTY9 [extracellular] -> acetyl-CoA [cytosol] + leukotriene E4 [cytosol] | several | - | HHAT | -
HMR_1088No3: (No3) | pmet_HMR_1088 [cytosol] + 0.000383894 prot_Q7L5N7 [extracellular] -> acetyl-CoA [cytosol] + leukotriene E4 [cytosol] | several | - | LPCAT2 | -
HMR_1088No4: (No4) | pmet_HMR_1088 [cytosol] + 9.4162e-06 prot_Q8WUY8 [extracellular] -> acetyl-CoA [cytosol] + leukotriene E4 [cytosol] | several | - | NAT14 | -
HMR_1088No5: (No5) | pmet_HMR_1088 [cytosol] + 4.2735e-08 prot_Q9Y371 [extracellular] -> acetyl-CoA [cytosol] + leukotriene E4 [cytosol] | several | - | SH3GLB1 | -
HMR_1088No6: (No6) | pmet_HMR_1088 [cytosol] + 9.4162e-06 prot_Q9ULC8 [extracellular] -> acetyl-CoA [cytosol] + leukotriene E4 [cytosol] | several | - | ZDHHC8 | -
HMR_1088No7: (No7) | pmet_HMR_1088 [cytosol] + 3.10945e-08 prot_Q9NST1 [extracellular] -> acetyl-CoA [cytosol] + leukotriene E4 [cytosol] | several | - | PNPLA3 | -
HMR_1088No8: (No8) | pmet_HMR_1088 [cytosol] + 9.25926e-05 prot_P41227 [extracellular] -> acetyl-CoA [cytosol] + leukotriene E4 [cytosol] | several | - | NAA10 | -
HMR_1088No9: (No9) | pmet_HMR_1088 [cytosol] + 9.4162e-06 prot_Q9H237 [extracellular] -> acetyl-CoA [cytosol] + leukotriene E4 [cytosol] | several | - | PORCN | -
HMR_1088No10: (No10) | pmet_HMR_1088 [cytosol] + 9.4162e-06 prot_Q96MV8 [extracellular] -> acetyl-CoA [cytosol] + leukotriene E4 [cytosol] | several | - | ZDHHC15 | -
HMR_1088No11: (No11) | pmet_HMR_1088 [cytosol] + 9.4162e-06 prot_Q8NCC3 [extracellular] -> acetyl-CoA [cytosol] + leukotriene E4 [cytosol] | several | - | PLA2G15 | -
HMR_1088No12: (No12) | pmet_HMR_1088 [cytosol] + 9.4162e-06 prot_Q9UIJ5 [extracellular] -> acetyl-CoA [cytosol] + leukotriene E4 [cytosol] | several | - | ZDHHC2 | -
HMR_1088No13: (No13) | pmet_HMR_1088 [cytosol] + 9.4162e-06 prot_O15498 [extracellular] -> acetyl-CoA [cytosol] + leukotriene E4 [cytosol] | several | - | YKT6 | -
HMR_1088No14: (No14) | pmet_HMR_1088 [cytosol] + 9.4162e-06 prot_Q9BTE0 [extracellular] -> acetyl-CoA [cytosol] + leukotriene E4 [cytosol] | several | - | NAT9 | -
HMR_1088No15: (No15) | pmet_HMR_1088 [cytosol] + 9.4162e-06 prot_Q86UY6 [extracellular] -> acetyl-CoA [cytosol] + leukotriene E4 [cytosol] | several | - | NAA40 | -
HMR_1088No16: (No16) | pmet_HMR_1088 [cytosol] + 0.000383894 prot_Q6P1A2 [extracellular] -> acetyl-CoA [cytosol] + leukotriene E4 [cytosol] | several | - | LPCAT3 | -
HMR_1088No17: (No17) | pmet_HMR_1088 [cytosol] + 0.00154321 prot_Q9GZZ1 [extracellular] -> acetyl-CoA [cytosol] + leukotriene E4 [cytosol] | several | - | NAA50 | -
HMR_1088No18: (No18) | pmet_HMR_1088 [cytosol] + 6.49013e-05 prot_Q9H7X0 [extracellular] -> acetyl-CoA [cytosol] + leukotriene E4 [cytosol] | several | - | NAA60 | -
HMR_1088No19: (No19) | pmet_HMR_1088 [cytosol] + 9.4162e-06 prot_Q92604 [extracellular] -> acetyl-CoA [cytosol] + leukotriene E4 [cytosol] | several | - | LPGAT1 | -
HMR_1088No20: (No20) | pmet_HMR_1088 [cytosol] + 9.4162e-06 prot_Q96N66 [extracellular] -> acetyl-CoA [cytosol] + leukotriene E4 [cytosol] | several | - | MBOAT7 | -
HMR_1088No21: (No21) | pmet_HMR_1088 [cytosol] + 9.4162e-06 prot_Q9NWW9 [extracellular] -> acetyl-CoA [cytosol] + leukotriene E4 [cytosol] | several | - | PLAAT2 | -
HMR_1088No22: (No22) | pmet_HMR_1088 [cytosol] + 9.4162e-06 prot_Q9H0A0 [extracellular] -> acetyl-CoA [cytosol] + leukotriene E4 [cytosol] | several | - | NAT10 | -
HMR_1088No23: (No23) | pmet_HMR_1088 [cytosol] + 9.4162e-06 prot_Q9NPG8 [extracellular] -> acetyl-CoA [cytosol] + leukotriene E4 [cytosol] | several | - | ZDHHC4 | -
HMR_1088No24: (No24) | pmet_HMR_1088 [cytosol] + 9.4162e-06 prot_Q5FWF5 [extracellular] -> acetyl-CoA [cytosol] + leukotriene E4 [cytosol] | several | - | ESCO1 | -
HMR_1088No25: (No25) | pmet_HMR_1088 [cytosol] + 9.4162e-06 prot_Q6ZWT7 [extracellular] -> acetyl-CoA [cytosol] + leukotriene E4 [cytosol] | several | - | MBOAT2 | -
HMR_1088No26: (No26) | pmet_HMR_1088 [cytosol] + 9.4162e-06 prot_Q9UHE5 [extracellular] -> acetyl-CoA [cytosol] + leukotriene E4 [cytosol] | several | - | NAT8 | -
HMR_1088No27: (No27) | 9.4162e-06 prot_Q9Y234 [extracellular] + pmet_HMR_1088 [cytosol] -> acetyl-CoA [cytosol] + leukotriene E4 [cytosol] | several | - | LIPT1 | -
HMR_1088No28: (No28) | pmet_HMR_1088 [cytosol] + 0.000383894 prot_Q8NF37 [extracellular] -> acetyl-CoA [cytosol] + leukotriene E4 [cytosol] | several | - | LPCAT1 | -
HMR_1088No29: (No29) | pmet_HMR_1088 [cytosol] + 9.4162e-06 prot_Q9NXF8 [extracellular] -> acetyl-CoA [cytosol] + leukotriene E4 [cytosol] | several | - | ZDHHC7 | -
HMR_1088No30: (No30) | pmet_HMR_1088 [cytosol] + 9.4162e-06 prot_Q9C0B5 [extracellular] -> acetyl-CoA [cytosol] + leukotriene E4 [cytosol] | several | - | ZDHHC5 | -
HMR_1088No31: (No31) | pmet_HMR_1088 [cytosol] + 9.4162e-06 prot_Q8WTX9 [extracellular] -> acetyl-CoA [cytosol] + leukotriene E4 [cytosol] | several | - | ZDHHC1 | -
HMR_1088No32: (No32) | pmet_HMR_1088 [cytosol] + 9.4162e-06 prot_Q96GR4 [extracellular] -> acetyl-CoA [cytosol] + leukotriene E4 [cytosol] | several | - | ZDHHC12 | -
HMR_1088No33: (No33) | pmet_HMR_1088 [cytosol] + 9.4162e-06 prot_Q9NYG2 [extracellular] -> acetyl-CoA [cytosol] + leukotriene E4 [cytosol] | several | - | ZDHHC3 | -
HMR_1088No34: (No34) | pmet_HMR_1088 [cytosol] + 9.4162e-06 prot_Q8WVZ1 [extracellular] -> acetyl-CoA [cytosol] + leukotriene E4 [cytosol] | several | - | ZDHHC19 | -
HMR_1088No35: (No35) | pmet_HMR_1088 [cytosol] + 9.4162e-06 prot_Q8N8M0 [extracellular] -> acetyl-CoA [cytosol] + leukotriene E4 [cytosol] | several | - | NAT16 | -
HMR_1088No36: (No36) | pmet_HMR_1088 [cytosol] + 9.4162e-06 prot_Q969W1 [extracellular] -> acetyl-CoA [cytosol] + leukotriene E4 [cytosol] | several | - | ZDHHC16 | -
HMR_1088No37: (No37) | pmet_HMR_1088 [cytosol] + 9.4162e-06 prot_Q56NI9 [extracellular] -> acetyl-CoA [cytosol] + leukotriene E4 [cytosol] | several | - | ESCO2 | -
HMR_1088No38: (No38) | pmet_HMR_1088 [cytosol] + 9.4162e-06 prot_Q6ZNC8 [extracellular] -> acetyl-CoA [cytosol] + leukotriene E4 [cytosol] | several | - | MBOAT1 | -
HMR_1088No39: (No39) | pmet_HMR_1088 [cytosol] + 9.4162e-06 prot_Q6UWP7 [extracellular] -> acetyl-CoA [cytosol] + leukotriene E4 [cytosol] | several | - | LCLAT1 | -
HMR_1088No40: (No40) | pmet_HMR_1088 [cytosol] + 0.00154321 prot_P61599 [extracellular] -> acetyl-CoA [cytosol] + leukotriene E4 [cytosol] | several | - | NAA20 | -
HMR_1088No41: (No41) | pmet_HMR_1088 [cytosol] + 9.4162e-06 prot_Q6UX98 [extracellular] -> acetyl-CoA [cytosol] + leukotriene E4 [cytosol] | several | - | ZDHHC24 | -
HMR_1088No42: (No42) | pmet_HMR_1088 [cytosol] + 9.4162e-06 prot_Q8IZN3 [extracellular] -> acetyl-CoA [cytosol] + leukotriene E4 [cytosol] | several | - | ZDHHC14 | -
HMR_1088No43: (No43) | pmet_HMR_1088 [cytosol] + 9.4162e-06 prot_Q8IVQ6 [extracellular] -> acetyl-CoA [cytosol] + leukotriene E4 [cytosol] | several | - | ZDHHC21 | -
HMR_1088No44: (No44) | pmet_HMR_1088 [cytosol] + 0.000383894 prot_Q643R3 [extracellular] -> acetyl-CoA [cytosol] + leukotriene E4 [cytosol] | several | - | LPCAT4 | -
HMR_1088No45: (No45) | pmet_HMR_1088 [cytosol] + 9.4162e-06 prot_Q8IUH4 [extracellular] -> acetyl-CoA [cytosol] + leukotriene E4 [cytosol] | several | - | ZDHHC13 | -
HMR_1088No46: (No46) | pmet_HMR_1088 [cytosol] + 9.4162e-06 prot_Q8N966 [extracellular] -> acetyl-CoA [cytosol] + leukotriene E4 [cytosol] | several | - | ZDHHC22 | -
HMR_1088No47: (No47) | pmet_HMR_1088 [cytosol] + 9.4162e-06 prot_Q96T53 [extracellular] -> acetyl-CoA [cytosol] + leukotriene E4 [cytosol] | several | - | MBOAT4 | -
HMR_1088No48: (No48) | pmet_HMR_1088 [cytosol] + 9.4162e-06 prot_Q5W0Z9 [extracellular] -> acetyl-CoA [cytosol] + leukotriene E4 [cytosol] | several | - | ZDHHC20 | -
HMR_1088No49: (No49) | pmet_HMR_1088 [cytosol] + 9.4162e-06 prot_Q6ZPD8 [extracellular] -> acetyl-CoA [cytosol] + leukotriene E4 [cytosol] | several | - | DGAT2L6 | -
HMR_1088No50: (No50) | pmet_HMR_1088 [cytosol] + 9.4162e-06 prot_Q8IYP9 [extracellular] -> acetyl-CoA [cytosol] + leukotriene E4 [cytosol] | several | - | ZDHHC23 | -
HMR_1088No51: (No51) | pmet_HMR_1088 [cytosol] + 9.4162e-06 prot_Q8IUH5 [extracellular] -> acetyl-CoA [cytosol] + leukotriene E4 [cytosol] | several | - | ZDHHC17 | -
HMR_1088No52: (No52) | pmet_HMR_1088 [cytosol] + 9.4162e-06 prot_Q9Y397 [extracellular] -> acetyl-CoA [cytosol] + leukotriene E4 [cytosol] | several | - | ZDHHC9 | -
HMR_1088No53: (No53) | pmet_HMR_1088 [cytosol] + 9.4162e-06 prot_Q9H8X9 [extracellular] -> acetyl-CoA [cytosol] + leukotriene E4 [cytosol] | several | - | ZDHHC11 | -
HMR_1088No54: (No54) | pmet_HMR_1088 [cytosol] + 9.4162e-06 prot_Q5SZD4 [extracellular] -> acetyl-CoA [cytosol] + leukotriene E4 [cytosol] | several | - | GLYATL3 | -
HMR_1088No55: (No55) | pmet_HMR_1088 [cytosol] + 9.4162e-06 prot_Q9NUE0 [extracellular] -> acetyl-CoA [cytosol] + leukotriene E4 [cytosol] | several | - | ZDHHC18 | -
HMR_1088No56: (No56) | pmet_HMR_1088 [cytosol] + 9.4162e-06 prot_P0C7U3 [extracellular] -> acetyl-CoA [cytosol] + leukotriene E4 [cytosol] | several | - | ZDHHC11B | -
HMR_1088No57: (No57) | pmet_HMR_1088 [cytosol] + 9.4162e-06 prot_Q93015 [extracellular] -> acetyl-CoA [cytosol] + leukotriene E4 [cytosol] | several | - | NAA80 | -
HMR_1091No1: (No1) | 9.4162e-06 prot_Q9H6R6 [extracellular] + pmet_HMR_1091 [nucleus] -> acetyl-CoA [nucleus] + leukotriene E4 [nucleus] | several | - | ZDHHC6 | -
HMR_1091No2: (No2) | 9.4162e-06 prot_Q5VTY9 [extracellular] + pmet_HMR_1091 [nucleus] -> acetyl-CoA [nucleus] + leukotriene E4 [nucleus] | several | - | HHAT | -
HMR_1091No3: (No3) | 0.000383894 prot_Q7L5N7 [extracellular] + pmet_HMR_1091 [nucleus] -> acetyl-CoA [nucleus] + leukotriene E4 [nucleus] | several | - | LPCAT2 | -
HMR_1091No4: (No4) | 9.4162e-06 prot_Q8WUY8 [extracellular] + pmet_HMR_1091 [nucleus] -> acetyl-CoA [nucleus] + leukotriene E4 [nucleus] | several | - | NAT14 | -
HMR_1091No5: (No5) | 4.2735e-08 prot_Q9Y371 [extracellular] + pmet_HMR_1091 [nucleus] -> acetyl-CoA [nucleus] + leukotriene E4 [nucleus] | several | - | SH3GLB1 | -
HMR_1091No6: (No6) | 9.4162e-06 prot_Q9ULC8 [extracellular] + pmet_HMR_1091 [nucleus] -> acetyl-CoA [nucleus] + leukotriene E4 [nucleus] | several | - | ZDHHC8 | -
HMR_1091No7: (No7) | 3.10945e-08 prot_Q9NST1 [extracellular] + pmet_HMR_1091 [nucleus] -> acetyl-CoA [nucleus] + leukotriene E4 [nucleus] | several | - | PNPLA3 | -
HMR_1091No8: (No8) | 9.25926e-05 prot_P41227 [extracellular] + pmet_HMR_1091 [nucleus] -> acetyl-CoA [nucleus] + leukotriene E4 [nucleus] | several | - | NAA10 | -
HMR_1091No9: (No9) | 9.4162e-06 prot_Q9H237 [extracellular] + pmet_HMR_1091 [nucleus] -> acetyl-CoA [nucleus] + leukotriene E4 [nucleus] | several | - | PORCN | -
HMR_1091No10: (No10) | 9.4162e-06 prot_Q96MV8 [extracellular] + pmet_HMR_1091 [nucleus] -> acetyl-CoA [nucleus] + leukotriene E4 [nucleus] | several | - | ZDHHC15 | -
HMR_1091No11: (No11) | 9.4162e-06 prot_Q8NCC3 [extracellular] + pmet_HMR_1091 [nucleus] -> acetyl-CoA [nucleus] + leukotriene E4 [nucleus] | several | - | PLA2G15 | -
HMR_1091No12: (No12) | 9.4162e-06 prot_Q9UIJ5 [extracellular] + pmet_HMR_1091 [nucleus] -> acetyl-CoA [nucleus] + leukotriene E4 [nucleus] | several | - | ZDHHC2 | -
HMR_1091No13: (No13) | 9.4162e-06 prot_O15498 [extracellular] + pmet_HMR_1091 [nucleus] -> acetyl-CoA [nucleus] + leukotriene E4 [nucleus] | several | - | YKT6 | -
HMR_1091No14: (No14) | 9.4162e-06 prot_Q9BTE0 [extracellular] + pmet_HMR_1091 [nucleus] -> acetyl-CoA [nucleus] + leukotriene E4 [nucleus] | several | - | NAT9 | -
HMR_1091No15: (No15) | 9.4162e-06 prot_Q86UY6 [extracellular] + pmet_HMR_1091 [nucleus] -> acetyl-CoA [nucleus] + leukotriene E4 [nucleus] | several | - | NAA40 | -
HMR_1091No16: (No16) | 0.000383894 prot_Q6P1A2 [extracellular] + pmet_HMR_1091 [nucleus] -> acetyl-CoA [nucleus] + leukotriene E4 [nucleus] | several | - | LPCAT3 | -
HMR_1091No17: (No17) | 0.00154321 prot_Q9GZZ1 [extracellular] + pmet_HMR_1091 [nucleus] -> acetyl-CoA [nucleus] + leukotriene E4 [nucleus] | several | - | NAA50 | -
HMR_1091No18: (No18) | 6.49013e-05 prot_Q9H7X0 [extracellular] + pmet_HMR_1091 [nucleus] -> acetyl-CoA [nucleus] + leukotriene E4 [nucleus] | several | - | NAA60 | -
HMR_1091No19: (No19) | 9.4162e-06 prot_Q92604 [extracellular] + pmet_HMR_1091 [nucleus] -> acetyl-CoA [nucleus] + leukotriene E4 [nucleus] | several | - | LPGAT1 | -
HMR_1091No20: (No20) | 9.4162e-06 prot_Q96N66 [extracellular] + pmet_HMR_1091 [nucleus] -> acetyl-CoA [nucleus] + leukotriene E4 [nucleus] | several | - | MBOAT7 | -
HMR_1091No21: (No21) | 9.4162e-06 prot_Q9NWW9 [extracellular] + pmet_HMR_1091 [nucleus] -> acetyl-CoA [nucleus] + leukotriene E4 [nucleus] | several | - | PLAAT2 | -
HMR_1091No22: (No22) | 9.4162e-06 prot_Q9H0A0 [extracellular] + pmet_HMR_1091 [nucleus] -> acetyl-CoA [nucleus] + leukotriene E4 [nucleus] | several | - | NAT10 | -
HMR_1091No23: (No23) | 9.4162e-06 prot_Q9NPG8 [extracellular] + pmet_HMR_1091 [nucleus] -> acetyl-CoA [nucleus] + leukotriene E4 [nucleus] | several | - | ZDHHC4 | -
HMR_1091No24: (No24) | 9.4162e-06 prot_Q5FWF5 [extracellular] + pmet_HMR_1091 [nucleus] -> acetyl-CoA [nucleus] + leukotriene E4 [nucleus] | several | - | ESCO1 | -
HMR_1091No25: (No25) | 9.4162e-06 prot_Q6ZWT7 [extracellular] + pmet_HMR_1091 [nucleus] -> acetyl-CoA [nucleus] + leukotriene E4 [nucleus] | several | - | MBOAT2 | -
HMR_1091No26: (No26) | 9.4162e-06 prot_Q9UHE5 [extracellular] + pmet_HMR_1091 [nucleus] -> acetyl-CoA [nucleus] + leukotriene E4 [nucleus] | several | - | NAT8 | -
HMR_1091No27: (No27) | 9.4162e-06 prot_Q9Y234 [extracellular] + pmet_HMR_1091 [nucleus] -> acetyl-CoA [nucleus] + leukotriene E4 [nucleus] | several | - | LIPT1 | -
HMR_1091No28: (No28) | 0.000383894 prot_Q8NF37 [extracellular] + pmet_HMR_1091 [nucleus] -> acetyl-CoA [nucleus] + leukotriene E4 [nucleus] | several | - | LPCAT1 | -
HMR_1091No29: (No29) | 9.4162e-06 prot_Q9NXF8 [extracellular] + pmet_HMR_1091 [nucleus] -> acetyl-CoA [nucleus] + leukotriene E4 [nucleus] | several | - | ZDHHC7 | -
HMR_1091No30: (No30) | 9.4162e-06 prot_Q9C0B5 [extracellular] + pmet_HMR_1091 [nucleus] -> acetyl-CoA [nucleus] + leukotriene E4 [nucleus] | several | - | ZDHHC5 | -
HMR_1091No31: (No31) | 9.4162e-06 prot_Q8WTX9 [extracellular] + pmet_HMR_1091 [nucleus] -> acetyl-CoA [nucleus] + leukotriene E4 [nucleus] | several | - | ZDHHC1 | -
HMR_1091No32: (No32) | 9.4162e-06 prot_Q96GR4 [extracellular] + pmet_HMR_1091 [nucleus] -> acetyl-CoA [nucleus] + leukotriene E4 [nucleus] | several | - | ZDHHC12 | -
HMR_1091No33: (No33) | 9.4162e-06 prot_Q9NYG2 [extracellular] + pmet_HMR_1091 [nucleus] -> acetyl-CoA [nucleus] + leukotriene E4 [nucleus] | several | - | ZDHHC3 | -
HMR_1091No34: (No34) | 9.4162e-06 prot_Q8WVZ1 [extracellular] + pmet_HMR_1091 [nucleus] -> acetyl-CoA [nucleus] + leukotriene E4 [nucleus] | several | - | ZDHHC19 | -
HMR_1091No35: (No35) | 9.4162e-06 prot_Q8N8M0 [extracellular] + pmet_HMR_1091 [nucleus] -> acetyl-CoA [nucleus] + leukotriene E4 [nucleus] | several | - | NAT16 | -
HMR_1091No36: (No36) | 9.4162e-06 prot_Q969W1 [extracellular] + pmet_HMR_1091 [nucleus] -> acetyl-CoA [nucleus] + leukotriene E4 [nucleus] | several | - | ZDHHC16 | -
HMR_1091No37: (No37) | 9.4162e-06 prot_Q56NI9 [extracellular] + pmet_HMR_1091 [nucleus] -> acetyl-CoA [nucleus] + leukotriene E4 [nucleus] | several | - | ESCO2 | -
HMR_1091No38: (No38) | 9.4162e-06 prot_Q6ZNC8 [extracellular] + pmet_HMR_1091 [nucleus] -> acetyl-CoA [nucleus] + leukotriene E4 [nucleus] | several | - | MBOAT1 | -
HMR_1091No39: (No39) | 9.4162e-06 prot_Q6UWP7 [extracellular] + pmet_HMR_1091 [nucleus] -> acetyl-CoA [nucleus] + leukotriene E4 [nucleus] | several | - | LCLAT1 | -